AUG25_reduced_model_CF_WT_P4_Bio142 (LewisLabUCSD/iCHO3K): TYROSINE METABOLISM
Organism: an organism or community that the file does not name
16 reactions and 27 genes.

- H+ + NADH + 3,4-dihydroxymandelaldehyde <=> NAD+ + 3,4-dihydroxyphenylethyleneglycol in the cytosol. 3,4-Dihydroxyphenylethyleneglycol:NAD+ oxidoreductase (EC 1.1.1.1), encoded by LOC100760081 or LOC100767633 or Adh5 or LOC100759594 or LOC100767061 or Adh7.
- h2o + NADP+ + 3,4-dihydroxymandelaldehyde <=> 2 H+ + NADPH + 3,4-dihydroxymandelate in the cytosol. 3,4-Dihydroxymandelaldehyde:NADP+ oxidoreductase (EC 1.2.1.5), encoded by Aldh3b2 or LOC100755596 or LOC100756470 or LOC100757371.
- H+ + 3,4-dihydroxy-l-phenylalanine; L-Dopa => co2 + dopaminium(1+) in the cytosol. 3-Hydroxy-L-tyrosine carboxy-lyase (EC 4.1.1.28), encoded by Ddc.
- H+ + o2 + dopaminium(1+) + l-ascorbate => h2o + norepinephrine + dehydroascorbate in the cytosol. dopamine beta-monooxygenase (EC 1.14.17.1), encoded by Moxd1 or Dbh.
- s-adenosyl-l-methionine + norepinephrine => H+ + s-adenosyl-l-homocysteine + l-normetanephrine in the cytosol. S-Adenosyl-L-methionine:catechol O-methyltransferase (EC 2.1.1.6), encoded by Comt or Comtd1.
- h2o + o2 + l-normetanephrine => ammonium + hydrogen peroxide + 3-methoxy-4-hydroxyphenylglycolaldehyde in the cytosol. monoamine oxidase (L-Normetanephrine) (EC 1.4.3.4), encoded by LOC100760815 or Maob.
- h2o + NAD+ + 3-methoxy-4-hydroxyphenylglycolaldehyde => 2 H+ + NADH + 3-methoxy-4-hydroxymandelate in the cytosol. 3-Methoxy-4-hydroxyphenylglycolaldehyde:NAD+ oxidoreductase (EC 1.2.1.5), encoded by Aldh1a3 or Aldh3b2 or LOC100756470 or LOC100757371 or LOC100755596.
- hydrogen peroxide + dopaminium(1+) <=> 2 h2o + dopamine o-quinone in the cytosol. RE3095, encoded by Tpo or Prdx6.
- reduced glutathione + dopamine o-quinone <=> 5-s-glutathionyl-dopamine in the cytosol. RE2296, encoded by LOC100750644.
- NAD+ + reduced glutathione + formaldehyde <=> H+ + NADH + s-formylglutathione in the cytosol. formaldehyde dehydrogenase (EC 1.1.1.284, 1.2.1.1), encoded by Adh5.
- h2o + 5-s-glutathionyl-l-dopa <=> l-glutamate(1-) + 5-s-cysteinylglycine dopa in the extracellular space. Gamma-Glutamyltransferase, encoded by Ggt5.
- reduced glutathione + l-dopaquinone <=> 5-s-glutathionyl-l-dopa in the cytosol. RE1916, encoded by LOC100750644.
- o2 + 2 5,6-Dihydroxyindole => 2 h2o + 2 indole-5,6-quinone in the cytosol. 5, 6-Dihydroxyindole:Oxygen Oxidoreductase, encoded by LOC100752294.
- h2o + o2 + l-tyrosine => ammonium + hydrogen peroxide + 3-(4-hydroxyphenyl)pyruvate in the cytosol. L-Tyrosine:Oxygen Oxidoreductase (Deaminating) (EC 1.4.3.2), encoded by Il4i1.
- 2-oxoglutarate + l-tyrosine <=> l-glutamate(1-) + 3-(4-hydroxyphenyl)pyruvate in the cytosol. tyrosine transaminase (EC 2.6.1.1, 2.6.1.5, 2.6.1.57), encoded by Got1 or Tat.
- 2-oxoglutarate + l-tyrosine <=> l-glutamate(1-) + 3-(4-hydroxyphenyl)pyruvate in the mitochondrion. tyrosine transaminase, mitochondrial, encoded by Tat or Got2.

Genes: LOC100760081, LOC100767633, Adh5, LOC100759594, LOC100767061, Adh7, Aldh3b2, LOC100755596, LOC100756470, LOC100757371, Ddc, Aldh1a3, Moxd1, Dbh, Ggt5, LOC100760815, Maob, LOC100750644, Tpo, Prdx6, Comt, Comtd1, LOC100752294, Il4i1, Got1, Tat, Got2